Cardiolipin Biosynthesis CL(18:0/22:5(7Z,10Z,13Z,16Z,19Z)/20:4(5Z,8Z,11Z,14Z)/22:6(4Z,7Z,10Z,13Z,16Z,19Z)) (SMP0291031)

Organism: Mus musculus
Category: Metabolite Pathway / Metabolic

Description
Cardiolipin (CL) is an important component of the inner mitochondrial membrane where it constitutes about 20% of the total lipid composition. It is essential for the optimal function of numerous enzymes that are involved in mitochondrial energy metabolism (Wikipedia). Cardiolipin biosynthesis occurs mainly in the mitochondria, but there also exists an alternative synthesis route for CDP-diacylglycerol that takes place in the endoplasmic reticulum. This second route may supplement this pathway. All membrane-localized enzymes are coloured dark green in the image. First, dihydroxyacetone phosphate (or glycerone phosphate) from glycolysis is used by the cytosolic enzyme glycerol-3-phosphate dehydrogenase [NAD(+)] to synthesize sn-glycerol 3-phosphate. Second, the mitochondrial outer membrane enzyme glycerol-3-phosphate acyltransferase esterifies an acyl-group to the sn-1 position of sn-glycerol 3-phosphate to form 1-acyl-sn-glycerol 3-phosphate (lysophosphatidic acid or LPA). Third, the enzyme 1-acyl-sn-glycerol-3-phosphate acyltransferase converts LPA into phosphatidic acid (PA or 1,2-diacyl-sn-glycerol 3-phosphate) by esterifying an acyl-group to the sn-2 position of the glycerol backbone. PA is then transferred to the inner mitochondrial membrane to continue cardiolipin synthesis. Fourth, magnesium-dependent phosphatidate cytidylyltransferase catalyzes the conversion of PA into CDP-diacylglycerol. Fifth, CDP-diacylglycerol--glycerol-3-phosphate 3-phosphatidyltransferase synthesizes phosphatidylglycerophosphate (PGP). Sixth, phosphatidylglycerophosphatase and protein-tyrosine phosphatase dephosphorylates PGP to form phosphatidylglycerol (PG). Last, cardiolipin synthase catalyzes the synthesis of cardiolipin by transferring a phosphatidyl group from a second CDP-diacylglycerol to PG. It requires a divalent metal cation cofactor.

Reactions among these elements
1. Dihydroxyacetone phosphate + NADH => Glycerol 3-phosphate + NAD; enzyme: Glycerol-3-phosphate dehydrogenase [NAD(+)], cytoplasmic (Gpd1)
2. LysoPA(18:0/0:0) + Clupanodonoyl-CoA => PA(18:0/22:5(7Z,10Z,13Z,16Z,19Z)) + Coenzyme A; enzyme: 1-Acyl-sn-glycerol-3-phosphate acyltransferase epsilon (Agpat5)
3. Cytidine triphosphate + PA(18:0/22:5(7Z,10Z,13Z,16Z,19Z)) => Pyrophosphate + CDP-DG(18:0/22:5(7Z,10Z,13Z,16Z,19Z)); enzyme: Phosphatidate cytidylyltransferase 2 (Cds2)
4. CDP-DG(18:0/22:5(7Z,10Z,13Z,16Z,19Z)) + Glycerol 3-phosphate => PGP(18:0/22:5(7Z,10Z,13Z,16Z,19Z)) + Cytidine monophosphate; enzyme: CDP-diacylglycerol--glycerol-3-phosphate 3-phosphatidyltransferase, mitochondrial (Pgs1)

Proteins
Glycerol-3-phosphate dehydrogenase [NAD(+)], cytoplasmic (Gpd1, P13707); Glycerol-3-phosphate dehydrogenase [NAD(+)], cytoplasmic (Gpd1, Q5DTS5); 1-Acyl-sn-glycerol-3-phosphate acyltransferase epsilon (Agpat5, Q9D1E8); 1-acyl-sn-glycerol-3-phosphate acyltransferase epsilon (Agpat5, Q8CGN6); Phosphatidate cytidylyltransferase 2 (Cds2, Q99L43); Phosphatidate cytidylyltransferase 2 (Cds2, Q6NSU1); CDP-diacylglycerol--glycerol-3-phosphate 3-phosphatidyltransferase, mitochondrial (Pgs1, Q8BHF7); CDP-diacylglycerol--glycerol-3-phosphate 3-phosphatidyltransferase, mitochondrial (Pgs1, Q8R4R7); Phosphatidylglycerophosphatase and protein-tyrosine phosphatase 1 (Ptpmt1, Q66GT5); Phosphatidylglycerophosphatase and protein-tyrosine phosphatase 1 (Ptpmt1, Q9D622); Glycerol-3-phosphate acyltransferase; Cardiolipin synthase

Genes in the diagram
Gpam, Crls1

Metabolites
CDP-DG(18:0/22:5(7Z,10Z,13Z,16Z,19Z)); CDP-DG(20:4(5Z,8Z,11Z,14Z)/22:6(4Z,7Z,10Z,13Z,16Z,19Z)); Clupanodonoyl-CoA; Coenzyme A; Cytidine monophosphate; Cytidine triphosphate; Dihydroxyacetone phosphate; Glycerol 3-phosphate; Heptadecanoyl-CoA; Hydrogen Ion; LysoPA(18:0/0:0); NAD; NADH; PA(18:0/22:5(7Z,10Z,13Z,16Z,19Z)); PG(16:0/16:0); PGP(18:0/22:5(7Z,10Z,13Z,16Z,19Z)); Phosphate; Pyrophosphate; Water

References
PMID 3027100, PMID 3755721, PMID 3015943, PMID 1721057, PMID 16682971, PMID 16141072